One subsystem of modelKMX_PH20 (edkerk/pcSecYeastSpecies), a genome-scale metabolic model of an organism or community that the file does not name: 21473 reactions and 269 genes (part 80 of 102).
The model file names no subsystems; reactions are grouped by the subsystem or pathway that their identifiers have in BiGG, VMH, KEGG or MetaCyc, so a group may be only a fragment of its pathway.

- H+ [cytoplasm] + L-lysine [extracellular] -> H+ [extracellular] + L-lysine [cytoplasm]. antiport: H+ vs L-lysine [e]<=>[c], encoded by KLMA_80068.
- H+ [cytoplasm] + L-lysine [extracellular] -> H+ [extracellular] + L-lysine [cytoplasm]. antiport: H+ vs L-lysine [e]<=>[c], encoded by KLMA_40123.
- H+ [cytoplasm] + L-lysine [extracellular] -> H+ [extracellular] + L-lysine [cytoplasm]. antiport: H+ vs L-lysine [e]<=>[c], encoded by KLMA_60074.
- H+ [cytoplasm] + L-lysine [extracellular] -> H+ [extracellular] + L-lysine [cytoplasm]. antiport: H+ vs L-lysine [e]<=>[c], encoded by KLMA_10789.
- H+ [cytoplasm] + L-lysine [extracellular] -> H+ [extracellular] + L-lysine [cytoplasm]. antiport: H+ vs L-lysine [e]<=>[c], encoded by KLMA_10394.
- H+ [cytoplasm] + L-lysine [extracellular] -> H+ [extracellular] + L-lysine [cytoplasm]. antiport: H+ vs L-lysine [e]<=>[c], encoded by KLMA_10071.
- H+ [cytoplasm] + L-lysine [extracellular] -> H+ [extracellular] + L-lysine [cytoplasm]. antiport: H+ vs L-lysine [e]<=>[c], encoded by KLMA_80054.
- H+ [cytoplasm] + L-lysine [extracellular] -> H+ [extracellular] + L-lysine [cytoplasm]. antiport: H+ vs L-lysine [e]<=>[c], encoded by KLMA_80071.
- L-lysine [extracellular] -> L-lysine [cytoplasm]. diffusion: L-lysine [e]<=>[c], encoded by KLMA_30276.
- L-lysine [extracellular] -> L-lysine [cytoplasm]. diffusion: L-lysine [e]<=>[c], encoded by KLMA_20151.
- L-lysine [extracellular] -> L-lysine [cytoplasm]. diffusion: L-lysine [e]<=>[c], encoded by KLMA_40084.
- L-lysine [extracellular] -> L-lysine [cytoplasm]. diffusion: L-lysine [e]<=>[c], encoded by KLMA_50139.
- L-lysine [extracellular] -> L-lysine [cytoplasm]. diffusion: L-lysine [e]<=>[c], encoded by KLMA_10519.
- L-lysine [extracellular] -> L-lysine [cytoplasm]. diffusion: L-lysine [e]<=>[c], encoded by KLMA_10008.
- L-lysine [extracellular] -> L-lysine [cytoplasm]. diffusion: L-lysine [e]<=>[c], encoded by KLMA_10010.
- L-lysine [extracellular] -> L-lysine [cytoplasm]. diffusion: L-lysine [e]<=>[c], encoded by KLMA_40087.
- L-lysine [extracellular] -> L-lysine [cytoplasm]. diffusion: L-lysine [e]<=>[c], encoded by KLMA_40627.
- L-lysine [extracellular] -> L-lysine [cytoplasm]. diffusion: L-lysine [e]<=>[c], encoded by KLMA_30001.
- L-lysine [extracellular] -> L-lysine [cytoplasm]. diffusion: L-lysine [e]<=>[c], encoded by KLMA_50001.
- L-lysine [extracellular] -> L-lysine [cytoplasm]. diffusion: L-lysine [e]<=>[c], encoded by KLMA_60558.
- L-lysine [extracellular] -> L-lysine [cytoplasm]. diffusion: L-lysine [e]<=>[c], encoded by KLMA_70001.
- H+ [cytoplasm] + D-arginine [extracellular] -> H+ [extracellular] + D-arginine [cytoplasm]. antiport: D-arginine vs H+ [e]<=>[c], encoded by KLMA_70354.
- H+ [cytoplasm] + D-arginine [extracellular] -> H+ [extracellular] + D-arginine [cytoplasm]. antiport: D-arginine vs H+ [e]<=>[c], encoded by KLMA_60531.
- H+ [cytoplasm] + D-arginine [extracellular] -> H+ [extracellular] + D-arginine [cytoplasm]. antiport: D-arginine vs H+ [e]<=>[c], encoded by KLMA_60041.
- H+ [cytoplasm] + D-arginine [extracellular] -> H+ [extracellular] + D-arginine [cytoplasm]. antiport: D-arginine vs H+ [e]<=>[c], encoded by KLMA_30093.
- H+ [cytoplasm] + D-arginine [extracellular] -> H+ [extracellular] + D-arginine [cytoplasm]. antiport: D-arginine vs H+ [e]<=>[c], encoded by KLMA_20795.
- H+ [cytoplasm] + D-arginine [extracellular] -> H+ [extracellular] + D-arginine [cytoplasm]. antiport: D-arginine vs H+ [e]<=>[c], encoded by KLMA_20485.
- H+ [cytoplasm] + D-arginine [extracellular] -> H+ [extracellular] + D-arginine [cytoplasm]. antiport: D-arginine vs H+ [e]<=>[c], encoded by KLMA_20592.
- H+ [cytoplasm] + D-arginine [extracellular] -> H+ [extracellular] + D-arginine [cytoplasm]. antiport: D-arginine vs H+ [e]<=>[c], encoded by KLMA_50433.
- H+ [cytoplasm] + D-arginine [extracellular] -> H+ [extracellular] + D-arginine [cytoplasm]. antiport: D-arginine vs H+ [e]<=>[c], encoded by KLMA_80068.
- D-arginine [extracellular] -> D-arginine [cytoplasm]. diffusion: D-arginine [e]<=>[c], encoded by KLMA_70001.
- D-arginine [extracellular] -> D-arginine [cytoplasm]. diffusion: D-arginine [e]<=>[c], encoded by KLMA_30276.
- D-arginine [extracellular] -> D-arginine [cytoplasm]. diffusion: D-arginine [e]<=>[c], encoded by KLMA_20151.
- D-arginine [extracellular] -> D-arginine [cytoplasm]. diffusion: D-arginine [e]<=>[c], encoded by KLMA_40084.
- D-arginine [extracellular] -> D-arginine [cytoplasm]. diffusion: D-arginine [e]<=>[c], encoded by KLMA_50139.
- D-arginine [extracellular] -> D-arginine [cytoplasm]. diffusion: D-arginine [e]<=>[c], encoded by KLMA_10519.
- D-arginine [extracellular] -> D-arginine [cytoplasm]. diffusion: D-arginine [e]<=>[c], encoded by KLMA_10008.
- D-arginine [extracellular] -> D-arginine [cytoplasm]. diffusion: D-arginine [e]<=>[c], encoded by KLMA_10010.
- D-arginine [extracellular] -> D-arginine [cytoplasm]. diffusion: D-arginine [e]<=>[c], encoded by KLMA_40087.
- D-arginine [extracellular] -> D-arginine [cytoplasm]. diffusion: D-arginine [e]<=>[c], encoded by KLMA_50065.
- D-arginine [extracellular] -> D-arginine [cytoplasm]. diffusion: D-arginine [e]<=>[c], encoded by KLMA_40627.
- D-arginine [extracellular] -> D-arginine [cytoplasm]. diffusion: D-arginine [e]<=>[c], encoded by KLMA_30001.
- D-arginine [extracellular] -> D-arginine [cytoplasm]. diffusion: D-arginine [e]<=>[c], encoded by KLMA_50001.
- D-arginine [extracellular] -> D-arginine [cytoplasm]. diffusion: D-arginine [e]<=>[c], encoded by KLMA_60558.
- ATP [cytoplasm] + H2O [cytoplasm] + L-asparagine [cytoplasm] -> H+ [cytoplasm] + ADP [cytoplasm] + phosphate [cytoplasm] + L-asparagine [extracellular]. active diffusion: L-asparagine [c]=>[e], encoded by KLMA_20471.
- ATP [cytoplasm] + H2O [cytoplasm] + L-asparagine [extracellular] -> H+ [cytoplasm] + ADP [cytoplasm] + phosphate [cytoplasm] + L-asparagine [cytoplasm]. active diffusion: L-asparagine [e]=>[c], encoded by KLMA_10655.
- ATP [cytoplasm] + H2O [cytoplasm] + L-asparagine [cytoplasm] -> H+ [cytoplasm] + ADP [cytoplasm] + phosphate [cytoplasm] + L-asparagine [extracellular]. active diffusion: L-asparagine [c]=>[e], encoded by KLMA_10655.
- ATP [cytoplasm] + H2O [cytoplasm] + L-asparagine [extracellular] -> H+ [cytoplasm] + ADP [cytoplasm] + phosphate [cytoplasm] + L-asparagine [cytoplasm]. active diffusion: L-asparagine [e]=>[c], encoded by KLMA_40244.
- ATP [cytoplasm] + H2O [cytoplasm] + L-asparagine [cytoplasm] -> H+ [cytoplasm] + ADP [cytoplasm] + phosphate [cytoplasm] + L-asparagine [extracellular]. active diffusion: L-asparagine [c]=>[e], encoded by KLMA_40244.
- ATP [cytoplasm] + H2O [cytoplasm] + L-asparagine [extracellular] -> H+ [cytoplasm] + ADP [cytoplasm] + phosphate [cytoplasm] + L-asparagine [cytoplasm]. active diffusion: L-asparagine [e]=>[c], encoded by KLMA_40245.
- ATP [cytoplasm] + H2O [cytoplasm] + L-asparagine [cytoplasm] -> H+ [cytoplasm] + ADP [cytoplasm] + phosphate [cytoplasm] + L-asparagine [extracellular]. active diffusion: L-asparagine [c]=>[e], encoded by KLMA_40245.
- ATP [cytoplasm] + H2O [cytoplasm] + L-asparagine [extracellular] -> H+ [cytoplasm] + ADP [cytoplasm] + phosphate [cytoplasm] + L-asparagine [cytoplasm]. active diffusion: L-asparagine [e]=>[c], encoded by KLMA_10653.
- ATP [cytoplasm] + H2O [cytoplasm] + L-asparagine [cytoplasm] -> H+ [cytoplasm] + ADP [cytoplasm] + phosphate [cytoplasm] + L-asparagine [extracellular]. active diffusion: L-asparagine [c]=>[e], encoded by KLMA_10653.
- H+ [extracellular] + L-asparagine [extracellular] -> H+ [cytoplasm] + L-asparagine [cytoplasm]. symport: H+, L-asparagine [e]=>[c], encoded by KLMA_50040.
- L-asparagine [cytoplasm] + H+ [extracellular] -> H+ [cytoplasm] + L-asparagine [extracellular]. antiport: H+ vs L-asparagine [e]<=>[c], encoded by KLMA_30001.
- H+ [extracellular] + L-asparagine [extracellular] -> H+ [cytoplasm] + L-asparagine [cytoplasm]. symport: H+, L-asparagine [e]=>[c], encoded by KLMA_10005.
- L-asparagine [cytoplasm] + H+ [extracellular] -> H+ [cytoplasm] + L-asparagine [extracellular]. antiport: H+ vs L-asparagine [e]<=>[c], encoded by KLMA_50001.
- H+ [extracellular] + L-asparagine [extracellular] -> H+ [cytoplasm] + L-asparagine [cytoplasm]. symport: H+, L-asparagine [e]=>[c], encoded by KLMA_20833.
- L-asparagine [cytoplasm] + H+ [extracellular] -> H+ [cytoplasm] + L-asparagine [extracellular]. antiport: H+ vs L-asparagine [e]<=>[c], encoded by KLMA_60558.
- H+ [extracellular] + L-asparagine [extracellular] -> H+ [cytoplasm] + L-asparagine [cytoplasm]. symport: H+, L-asparagine [e]=>[c], encoded by KLMA_50637.
- L-asparagine [cytoplasm] + H+ [extracellular] -> H+ [cytoplasm] + L-asparagine [extracellular]. antiport: H+ vs L-asparagine [e]<=>[c], encoded by KLMA_70001.
- H+ [extracellular] + L-asparagine [extracellular] -> H+ [cytoplasm] + L-asparagine [cytoplasm]. symport: H+, L-asparagine [e]=>[c], encoded by KLMA_10106.
- L-asparagine [cytoplasm] + H+ [extracellular] -> H+ [cytoplasm] + L-asparagine [extracellular]. antiport: H+ vs L-asparagine [e]<=>[c], encoded by KLMA_20366.
- H+ [extracellular] + L-asparagine [extracellular] -> H+ [cytoplasm] + L-asparagine [cytoplasm]. symport: H+, L-asparagine [e]=>[c], encoded by KLMA_60074.
- L-asparagine [cytoplasm] + H+ [extracellular] -> H+ [cytoplasm] + L-asparagine [extracellular]. antiport: H+ vs L-asparagine [e]<=>[c], encoded by KLMA_30073.
- H+ [extracellular] + L-asparagine [extracellular] -> H+ [cytoplasm] + L-asparagine [cytoplasm]. symport: H+, L-asparagine [e]=>[c], encoded by KLMA_10394.
- L-asparagine [cytoplasm] + H+ [extracellular] -> H+ [cytoplasm] + L-asparagine [extracellular]. antiport: H+ vs L-asparagine [e]<=>[c], encoded by KLMA_50233.
- H+ [extracellular] + L-asparagine [extracellular] -> H+ [cytoplasm] + L-asparagine [cytoplasm]. symport: H+, L-asparagine [e]=>[c], encoded by KLMA_10071.
- L-asparagine [cytoplasm] + H+ [extracellular] -> H+ [cytoplasm] + L-asparagine [extracellular]. antiport: H+ vs L-asparagine [e]<=>[c], encoded by KLMA_50232.
- H+ [extracellular] + L-asparagine [extracellular] -> H+ [cytoplasm] + L-asparagine [cytoplasm]. symport: H+, L-asparagine [e]=>[c], encoded by KLMA_80054.
- L-asparagine [cytoplasm] + H+ [extracellular] -> H+ [cytoplasm] + L-asparagine [extracellular]. antiport: H+ vs L-asparagine [e]<=>[c], encoded by KLMA_10532.
- H+ [extracellular] + L-asparagine [extracellular] -> H+ [cytoplasm] + L-asparagine [cytoplasm]. symport: H+, L-asparagine [e]=>[c], encoded by KLMA_30509.
- L-asparagine [cytoplasm] + H+ [extracellular] -> H+ [cytoplasm] + L-asparagine [extracellular]. antiport: H+ vs L-asparagine [e]<=>[c], encoded by KLMA_40096.
- H+ [extracellular] + L-asparagine [extracellular] -> H+ [cytoplasm] + L-asparagine [cytoplasm]. symport: H+, L-asparagine [e]=>[c], encoded by KLMA_10107.
- L-asparagine [cytoplasm] + H+ [extracellular] -> H+ [cytoplasm] + L-asparagine [extracellular]. antiport: H+ vs L-asparagine [e]<=>[c], encoded by KLMA_80174.
- H+ [extracellular] + L-asparagine [extracellular] -> H+ [cytoplasm] + L-asparagine [cytoplasm]. symport: H+, L-asparagine [e]=>[c], encoded by KLMA_70214.
- L-asparagine [cytoplasm] + H+ [extracellular] -> H+ [cytoplasm] + L-asparagine [extracellular]. antiport: H+ vs L-asparagine [e]<=>[c], encoded by KLMA_20544.
- H+ [extracellular] + L-asparagine [extracellular] -> H+ [cytoplasm] + L-asparagine [cytoplasm]. symport: H+, L-asparagine [e]=>[c], encoded by KLMA_30073.
- L-asparagine [cytoplasm] + H+ [extracellular] -> H+ [cytoplasm] + L-asparagine [extracellular]. antiport: H+ vs L-asparagine [e]<=>[c], encoded by KLMA_20151.
- H+ [extracellular] + L-asparagine [extracellular] -> H+ [cytoplasm] + L-asparagine [cytoplasm]. symport: H+, L-asparagine [e]=>[c], encoded by KLMA_80416.
- L-asparagine [cytoplasm] + H+ [extracellular] -> H+ [cytoplasm] + L-asparagine [extracellular]. antiport: H+ vs L-asparagine [e]<=>[c], encoded by KLMA_40084.
- H+ [extracellular] + L-asparagine [extracellular] -> H+ [cytoplasm] + L-asparagine [cytoplasm]. symport: H+, L-asparagine [e]=>[c], encoded by KLMA_30017.
- L-asparagine [cytoplasm] + H+ [extracellular] -> H+ [cytoplasm] + L-asparagine [extracellular]. antiport: H+ vs L-asparagine [e]<=>[c], encoded by KLMA_50139.
- H+ [extracellular] + L-asparagine [extracellular] -> H+ [cytoplasm] + L-asparagine [cytoplasm]. symport: H+, L-asparagine [e]=>[c], encoded by KLMA_60221.
- L-asparagine [cytoplasm] + H+ [extracellular] -> H+ [cytoplasm] + L-asparagine [extracellular]. antiport: H+ vs L-asparagine [e]<=>[c], encoded by KLMA_40123.
- H+ [extracellular] + L-asparagine [extracellular] -> H+ [cytoplasm] + L-asparagine [cytoplasm]. symport: H+, L-asparagine [e]=>[c], encoded by KLMA_50232.
- L-asparagine [cytoplasm] + H+ [extracellular] -> H+ [cytoplasm] + L-asparagine [extracellular]. antiport: H+ vs L-asparagine [e]<=>[c], encoded by KLMA_60074.
- H+ [extracellular] + L-asparagine [extracellular] -> H+ [cytoplasm] + L-asparagine [cytoplasm]. symport: H+, L-asparagine [e]=>[c], encoded by KLMA_30352.
- L-asparagine [cytoplasm] + H+ [extracellular] -> H+ [cytoplasm] + L-asparagine [extracellular]. antiport: H+ vs L-asparagine [e]<=>[c], encoded by KLMA_10789.
- H+ [extracellular] + L-asparagine [extracellular] -> H+ [cytoplasm] + L-asparagine [cytoplasm]. symport: H+, L-asparagine [e]=>[c], encoded by KLMA_50507.
- L-asparagine [cytoplasm] + H+ [extracellular] -> H+ [cytoplasm] + L-asparagine [extracellular]. antiport: H+ vs L-asparagine [e]<=>[c], encoded by KLMA_10394.
- H+ [extracellular] + L-asparagine [extracellular] -> H+ [cytoplasm] + L-asparagine [cytoplasm]. symport: H+, L-asparagine [e]=>[c], encoded by KLMA_10532.
- L-asparagine [cytoplasm] + H+ [extracellular] -> H+ [cytoplasm] + L-asparagine [extracellular]. antiport: H+ vs L-asparagine [e]<=>[c], encoded by KLMA_10071.
- H+ [extracellular] + L-asparagine [extracellular] -> H+ [cytoplasm] + L-asparagine [cytoplasm]. symport: H+, L-asparagine [e]=>[c], encoded by KLMA_10386.
- L-asparagine [cytoplasm] + H+ [extracellular] -> H+ [cytoplasm] + L-asparagine [extracellular]. antiport: H+ vs L-asparagine [e]<=>[c], encoded by KLMA_80054.
- H+ [extracellular] + L-asparagine [extracellular] -> H+ [cytoplasm] + L-asparagine [cytoplasm]. symport: H+, L-asparagine [e]=>[c], encoded by KLMA_70384.
- L-asparagine [cytoplasm] + H+ [extracellular] -> H+ [cytoplasm] + L-asparagine [extracellular]. antiport: H+ vs L-asparagine [e]<=>[c], encoded by KLMA_80071.
- H+ [extracellular] + L-asparagine [extracellular] -> H+ [cytoplasm] + L-asparagine [cytoplasm]. symport: H+, L-asparagine [e]=>[c], encoded by KLMA_20681.
- L-asparagine [cytoplasm] + H+ [extracellular] -> H+ [cytoplasm] + L-asparagine [extracellular]. antiport: H+ vs L-asparagine [e]<=>[c], encoded by KLMA_10009.
- H+ [extracellular] + L-asparagine [extracellular] -> H+ [cytoplasm] + L-asparagine [cytoplasm]. symport: H+, L-asparagine [e]=>[c], encoded by KLMA_80006.
- L-asparagine [cytoplasm] -> L-asparagine [extracellular]. diffusion: L-asparagine [e]<=>[c], encoded by KLMA_30276.
- H+ [extracellular] + L-asparagine [extracellular] -> H+ [cytoplasm] + L-asparagine [cytoplasm]. symport: H+, L-asparagine [e]=>[c], encoded by KLMA_80007.
- L-asparagine [cytoplasm] -> L-asparagine [extracellular]. diffusion: L-asparagine [e]<=>[c], encoded by KLMA_20151.
- H+ [extracellular] + L-asparagine [extracellular] -> H+ [cytoplasm] + L-asparagine [cytoplasm]. symport: H+, L-asparagine [e]=>[c], encoded by KLMA_60557.
- L-asparagine [cytoplasm] -> L-asparagine [extracellular]. diffusion: L-asparagine [e]<=>[c], encoded by KLMA_40084.
- H+ [extracellular] + L-asparagine [extracellular] -> H+ [cytoplasm] + L-asparagine [cytoplasm]. symport: H+, L-asparagine [e]=>[c], encoded by KLMA_10102.
- L-asparagine [cytoplasm] -> L-asparagine [extracellular]. diffusion: L-asparagine [e]<=>[c], encoded by KLMA_50139.
- H+ [extracellular] + L-asparagine [extracellular] -> H+ [cytoplasm] + L-asparagine [cytoplasm]. symport: H+, L-asparagine [e]=>[c], encoded by KLMA_70424.
- L-asparagine [cytoplasm] -> L-asparagine [extracellular]. diffusion: L-asparagine [e]<=>[c], encoded by KLMA_10519.
- H+ [extracellular] + L-asparagine [extracellular] -> H+ [cytoplasm] + L-asparagine [cytoplasm]. symport: H+, L-asparagine [e]=>[c], encoded by KLMA_80233.
- L-asparagine [cytoplasm] -> L-asparagine [extracellular]. diffusion: L-asparagine [e]<=>[c], encoded by KLMA_10008.
- H+ [extracellular] + L-asparagine [extracellular] -> H+ [cytoplasm] + L-asparagine [cytoplasm]. symport: H+, L-asparagine [e]=>[c], encoded by KLMA_70152.
- L-asparagine [cytoplasm] -> L-asparagine [extracellular]. diffusion: L-asparagine [e]<=>[c], encoded by KLMA_10010.
- H+ [extracellular] + L-asparagine [extracellular] -> H+ [cytoplasm] + L-asparagine [cytoplasm]. symport: H+, L-asparagine [e]=>[c], encoded by KLMA_80122.
- L-asparagine [cytoplasm] -> L-asparagine [extracellular]. diffusion: L-asparagine [e]<=>[c], encoded by KLMA_40087.
- H+ [extracellular] + L-asparagine [extracellular] -> H+ [cytoplasm] + L-asparagine [cytoplasm]. symport: H+, L-asparagine [e]=>[c], encoded by KLMA_40123.
- L-asparagine [cytoplasm] -> L-asparagine [extracellular]. diffusion: L-asparagine [e]<=>[c], encoded by KLMA_40627.
- H+ [cytoplasm] + L-asparagine [extracellular] -> L-asparagine [cytoplasm] + H+ [extracellular]. antiport: H+ vs L-asparagine [e]<=>[c], encoded by KLMA_30001.
- L-asparagine [cytoplasm] -> L-asparagine [extracellular]. diffusion: L-asparagine [e]<=>[c], encoded by KLMA_30001.
- H+ [cytoplasm] + L-asparagine [extracellular] -> L-asparagine [cytoplasm] + H+ [extracellular]. antiport: H+ vs L-asparagine [e]<=>[c], encoded by KLMA_50001.
- L-asparagine [cytoplasm] -> L-asparagine [extracellular]. diffusion: L-asparagine [e]<=>[c], encoded by KLMA_50001.
- H+ [cytoplasm] + L-asparagine [extracellular] -> L-asparagine [cytoplasm] + H+ [extracellular]. antiport: H+ vs L-asparagine [e]<=>[c], encoded by KLMA_60558.
- L-asparagine [cytoplasm] -> L-asparagine [extracellular]. diffusion: L-asparagine [e]<=>[c], encoded by KLMA_60558.
- H+ [cytoplasm] + L-asparagine [extracellular] -> L-asparagine [cytoplasm] + H+ [extracellular]. antiport: H+ vs L-asparagine [e]<=>[c], encoded by KLMA_70001.
- L-asparagine [cytoplasm] -> L-asparagine [extracellular]. diffusion: L-asparagine [e]<=>[c], encoded by KLMA_70001.
- H+ [cytoplasm] + L-asparagine [extracellular] -> L-asparagine [cytoplasm] + H+ [extracellular]. antiport: H+ vs L-asparagine [e]<=>[c], encoded by KLMA_20366.
- H+ [cytoplasm] + L-asparagine [extracellular] -> L-asparagine [cytoplasm] + H+ [extracellular]. antiport: H+ vs L-asparagine [e]<=>[c], encoded by KLMA_30073.
- H+ [cytoplasm] + L-asparagine [extracellular] -> L-asparagine [cytoplasm] + H+ [extracellular]. antiport: H+ vs L-asparagine [e]<=>[c], encoded by KLMA_50233.
- H+ [cytoplasm] + L-asparagine [extracellular] -> L-asparagine [cytoplasm] + H+ [extracellular]. antiport: H+ vs L-asparagine [e]<=>[c], encoded by KLMA_50232.
- H+ [cytoplasm] + L-asparagine [extracellular] -> L-asparagine [cytoplasm] + H+ [extracellular]. antiport: H+ vs L-asparagine [e]<=>[c], encoded by KLMA_10532.
- H+ [cytoplasm] + L-asparagine [extracellular] -> L-asparagine [cytoplasm] + H+ [extracellular]. antiport: H+ vs L-asparagine [e]<=>[c], encoded by KLMA_40096.
- H+ [cytoplasm] + L-asparagine [extracellular] -> L-asparagine [cytoplasm] + H+ [extracellular]. antiport: H+ vs L-asparagine [e]<=>[c], encoded by KLMA_80174.
- H+ [cytoplasm] + L-asparagine [extracellular] -> L-asparagine [cytoplasm] + H+ [extracellular]. antiport: H+ vs L-asparagine [e]<=>[c], encoded by KLMA_20544.
- H+ [cytoplasm] + L-asparagine [extracellular] -> L-asparagine [cytoplasm] + H+ [extracellular]. antiport: H+ vs L-asparagine [e]<=>[c], encoded by KLMA_20151.
- H+ [cytoplasm] + L-asparagine [extracellular] -> L-asparagine [cytoplasm] + H+ [extracellular]. antiport: H+ vs L-asparagine [e]<=>[c], encoded by KLMA_40084.
- H+ [cytoplasm] + L-asparagine [extracellular] -> L-asparagine [cytoplasm] + H+ [extracellular]. antiport: H+ vs L-asparagine [e]<=>[c], encoded by KLMA_50139.
- H+ [cytoplasm] + L-asparagine [extracellular] -> L-asparagine [cytoplasm] + H+ [extracellular]. antiport: H+ vs L-asparagine [e]<=>[c], encoded by KLMA_40123.
- H+ [cytoplasm] + L-asparagine [extracellular] -> L-asparagine [cytoplasm] + H+ [extracellular]. antiport: H+ vs L-asparagine [e]<=>[c], encoded by KLMA_60074.
- H+ [cytoplasm] + L-asparagine [extracellular] -> L-asparagine [cytoplasm] + H+ [extracellular]. antiport: H+ vs L-asparagine [e]<=>[c], encoded by KLMA_10789.
- H+ [cytoplasm] + L-asparagine [extracellular] -> L-asparagine [cytoplasm] + H+ [extracellular]. antiport: H+ vs L-asparagine [e]<=>[c], encoded by KLMA_10394.
- H+ [cytoplasm] + L-asparagine [extracellular] -> L-asparagine [cytoplasm] + H+ [extracellular]. antiport: H+ vs L-asparagine [e]<=>[c], encoded by KLMA_10071.
- H+ [cytoplasm] + L-asparagine [extracellular] -> L-asparagine [cytoplasm] + H+ [extracellular]. antiport: H+ vs L-asparagine [e]<=>[c], encoded by KLMA_80054.
- H+ [cytoplasm] + L-asparagine [extracellular] -> L-asparagine [cytoplasm] + H+ [extracellular]. antiport: H+ vs L-asparagine [e]<=>[c], encoded by KLMA_80071.
- H+ [cytoplasm] + L-asparagine [extracellular] -> L-asparagine [cytoplasm] + H+ [extracellular]. antiport: H+ vs L-asparagine [e]<=>[c], encoded by KLMA_10009.
- L-asparagine [extracellular] -> L-asparagine [cytoplasm]. diffusion: L-asparagine [e]<=>[c], encoded by KLMA_30276.
- L-asparagine [extracellular] -> L-asparagine [cytoplasm]. diffusion: L-asparagine [e]<=>[c], encoded by KLMA_20151.
- L-asparagine [extracellular] -> L-asparagine [cytoplasm]. diffusion: L-asparagine [e]<=>[c], encoded by KLMA_40084.
- L-asparagine [extracellular] -> L-asparagine [cytoplasm]. diffusion: L-asparagine [e]<=>[c], encoded by KLMA_50139.
- L-asparagine [extracellular] -> L-asparagine [cytoplasm]. diffusion: L-asparagine [e]<=>[c], encoded by KLMA_10519.
- L-asparagine [extracellular] -> L-asparagine [cytoplasm]. diffusion: L-asparagine [e]<=>[c], encoded by KLMA_10008.
- L-asparagine [extracellular] -> L-asparagine [cytoplasm]. diffusion: L-asparagine [e]<=>[c], encoded by KLMA_10010.
- L-asparagine [extracellular] -> L-asparagine [cytoplasm]. diffusion: L-asparagine [e]<=>[c], encoded by KLMA_40087.
- L-asparagine [extracellular] -> L-asparagine [cytoplasm]. diffusion: L-asparagine [e]<=>[c], encoded by KLMA_40627.
- L-asparagine [extracellular] -> L-asparagine [cytoplasm]. diffusion: L-asparagine [e]<=>[c], encoded by KLMA_30001.
- L-asparagine [extracellular] -> L-asparagine [cytoplasm]. diffusion: L-asparagine [e]<=>[c], encoded by KLMA_50001.
- L-asparagine [extracellular] -> L-asparagine [cytoplasm]. diffusion: L-asparagine [e]<=>[c], encoded by KLMA_60558.
- L-asparagine [extracellular] -> L-asparagine [cytoplasm]. diffusion: L-asparagine [e]<=>[c], encoded by KLMA_70001.
- ATP [cytoplasm] + H2O [cytoplasm] + L-citrulline [cytoplasm] -> H+ [cytoplasm] + ADP [cytoplasm] + phosphate [cytoplasm] + L-citrulline [extracellular]. active diffusion: L-citrulline [c]=>[e], encoded by KLMA_20471.
- ATP [cytoplasm] + H2O [cytoplasm] + L-citrulline [extracellular] -> H+ [cytoplasm] + ADP [cytoplasm] + phosphate [cytoplasm] + L-citrulline [cytoplasm]. active diffusion: L-citrulline [e]=>[c], encoded by KLMA_10655.
- ATP [cytoplasm] + H2O [cytoplasm] + L-citrulline [cytoplasm] -> H+ [cytoplasm] + ADP [cytoplasm] + phosphate [cytoplasm] + L-citrulline [extracellular]. active diffusion: L-citrulline [c]=>[e], encoded by KLMA_50290.
- ATP [cytoplasm] + H2O [cytoplasm] + L-citrulline [extracellular] -> H+ [cytoplasm] + ADP [cytoplasm] + phosphate [cytoplasm] + L-citrulline [cytoplasm]. active diffusion: L-citrulline [e]=>[c], encoded by KLMA_40244.
- ATP [cytoplasm] + H2O [cytoplasm] + L-citrulline [cytoplasm] -> H+ [cytoplasm] + ADP [cytoplasm] + phosphate [cytoplasm] + L-citrulline [extracellular]. active diffusion: L-citrulline [c]=>[e], encoded by KLMA_10655.
- ATP [cytoplasm] + H2O [cytoplasm] + L-citrulline [extracellular] -> H+ [cytoplasm] + ADP [cytoplasm] + phosphate [cytoplasm] + L-citrulline [cytoplasm]. active diffusion: L-citrulline [e]=>[c], encoded by KLMA_40245.
- ATP [cytoplasm] + H2O [cytoplasm] + L-citrulline [cytoplasm] -> H+ [cytoplasm] + ADP [cytoplasm] + phosphate [cytoplasm] + L-citrulline [extracellular]. active diffusion: L-citrulline [c]=>[e], encoded by KLMA_20644.
- ATP [cytoplasm] + H2O [cytoplasm] + L-citrulline [extracellular] -> H+ [cytoplasm] + ADP [cytoplasm] + phosphate [cytoplasm] + L-citrulline [cytoplasm]. active diffusion: L-citrulline [e]=>[c], encoded by KLMA_10653.
- ATP [cytoplasm] + H2O [cytoplasm] + L-citrulline [cytoplasm] -> H+ [cytoplasm] + ADP [cytoplasm] + phosphate [cytoplasm] + L-citrulline [extracellular]. active diffusion: L-citrulline [c]=>[e], encoded by KLMA_50118.
- H+ [extracellular] + L-citrulline [extracellular] -> H+ [cytoplasm] + L-citrulline [cytoplasm]. symport: H+, L-citrulline [e]=>[c], encoded by KLMA_50040.
- ATP [cytoplasm] + H2O [cytoplasm] + L-citrulline [cytoplasm] -> H+ [cytoplasm] + ADP [cytoplasm] + phosphate [cytoplasm] + L-citrulline [extracellular]. active diffusion: L-citrulline [c]=>[e], encoded by KLMA_70191.
- H+ [extracellular] + L-citrulline [extracellular] -> H+ [cytoplasm] + L-citrulline [cytoplasm]. symport: H+, L-citrulline [e]=>[c], encoded by KLMA_30017.
- ATP [cytoplasm] + H2O [cytoplasm] + L-citrulline [cytoplasm] -> H+ [cytoplasm] + ADP [cytoplasm] + phosphate [cytoplasm] + L-citrulline [extracellular]. active diffusion: L-citrulline [c]=>[e], encoded by KLMA_40244.
- H+ [extracellular] + L-citrulline [extracellular] -> H+ [cytoplasm] + L-citrulline [cytoplasm]. symport: H+, L-citrulline [e]=>[c], encoded by KLMA_60221.
- ATP [cytoplasm] + H2O [cytoplasm] + L-citrulline [cytoplasm] -> H+ [cytoplasm] + ADP [cytoplasm] + phosphate [cytoplasm] + L-citrulline [extracellular]. active diffusion: L-citrulline [c]=>[e], encoded by KLMA_40245.
- H+ [extracellular] + L-citrulline [extracellular] -> H+ [cytoplasm] + L-citrulline [cytoplasm]. symport: H+, L-citrulline [e]=>[c], encoded by KLMA_50232.
- ATP [cytoplasm] + H2O [cytoplasm] + L-citrulline [cytoplasm] -> H+ [cytoplasm] + ADP [cytoplasm] + phosphate [cytoplasm] + L-citrulline [extracellular]. active diffusion: L-citrulline [c]=>[e], encoded by KLMA_10653.
- H+ [extracellular] + L-citrulline [extracellular] -> H+ [cytoplasm] + L-citrulline [cytoplasm]. symport: H+, L-citrulline [e]=>[c], encoded by KLMA_30352.
- ATP [cytoplasm] + H2O [cytoplasm] + L-citrulline [cytoplasm] -> H+ [cytoplasm] + ADP [cytoplasm] + phosphate [cytoplasm] + L-citrulline [extracellular]. active diffusion: L-citrulline [c]=>[e], encoded by KLMA_10710.
- H+ [extracellular] + L-citrulline [extracellular] -> H+ [cytoplasm] + L-citrulline [cytoplasm]. symport: H+, L-citrulline [e]=>[c], encoded by KLMA_50507.
- L-citrulline [cytoplasm] + H+ [extracellular] -> H+ [cytoplasm] + L-citrulline [extracellular]. antiport: H+ vs L-citrulline [e]<=>[c], encoded by KLMA_60041.
- H+ [extracellular] + L-citrulline [extracellular] -> H+ [cytoplasm] + L-citrulline [cytoplasm]. symport: H+, L-citrulline [e]=>[c], encoded by KLMA_10532.
- L-citrulline [cytoplasm] + H+ [extracellular] -> H+ [cytoplasm] + L-citrulline [extracellular]. antiport: H+ vs L-citrulline [e]<=>[c], encoded by KLMA_30093.
- H+ [extracellular] + L-citrulline [extracellular] -> H+ [cytoplasm] + L-citrulline [cytoplasm]. symport: H+, L-citrulline [e]=>[c], encoded by KLMA_70214.
- L-citrulline [cytoplasm] + H+ [extracellular] -> H+ [cytoplasm] + L-citrulline [extracellular]. antiport: H+ vs L-citrulline [e]<=>[c], encoded by KLMA_20795.
- H+ [extracellular] + L-citrulline [extracellular] -> H+ [cytoplasm] + L-citrulline [cytoplasm]. symport: H+, L-citrulline [e]=>[c], encoded by KLMA_40123.
- L-citrulline [cytoplasm] + H+ [extracellular] -> H+ [cytoplasm] + L-citrulline [extracellular]. antiport: H+ vs L-citrulline [e]<=>[c], encoded by KLMA_20485.
- H+ [extracellular] + L-citrulline [extracellular] -> H+ [cytoplasm] + L-citrulline [cytoplasm]. symport: H+, L-citrulline [e]=>[c], encoded by KLMA_10106.
- L-citrulline [cytoplasm] + H+ [extracellular] -> H+ [cytoplasm] + L-citrulline [extracellular]. antiport: H+ vs L-citrulline [e]<=>[c], encoded by KLMA_20592.
- H+ [extracellular] + L-citrulline [extracellular] -> H+ [cytoplasm] + L-citrulline [cytoplasm]. symport: H+, L-citrulline [e]=>[c], encoded by KLMA_60074.
- L-citrulline [cytoplasm] + H+ [extracellular] -> H+ [cytoplasm] + L-citrulline [extracellular]. antiport: H+ vs L-citrulline [e]<=>[c], encoded by KLMA_50233.
- H+ [extracellular] + L-citrulline [extracellular] -> H+ [cytoplasm] + L-citrulline [cytoplasm]. symport: H+, L-citrulline [e]=>[c], encoded by KLMA_10394.
- L-citrulline [cytoplasm] + H+ [extracellular] -> H+ [cytoplasm] + L-citrulline [extracellular]. antiport: H+ vs L-citrulline [e]<=>[c], encoded by KLMA_50433.
- H+ [extracellular] + L-citrulline [extracellular] -> H+ [cytoplasm] + L-citrulline [cytoplasm]. symport: H+, L-citrulline [e]=>[c], encoded by KLMA_10071.
- L-citrulline [cytoplasm] + H+ [extracellular] -> H+ [cytoplasm] + L-citrulline [extracellular]. antiport: H+ vs L-citrulline [e]<=>[c], encoded by KLMA_40096.
- H+ [extracellular] + L-citrulline [extracellular] -> H+ [cytoplasm] + L-citrulline [cytoplasm]. symport: H+, L-citrulline [e]=>[c], encoded by KLMA_80054.
- L-citrulline [cytoplasm] + H+ [extracellular] -> H+ [cytoplasm] + L-citrulline [extracellular]. antiport: H+ vs L-citrulline [e]<=>[c], encoded by KLMA_20544.
- H+ [extracellular] + L-citrulline [extracellular] -> H+ [cytoplasm] + L-citrulline [cytoplasm]. symport: H+, L-citrulline [e]=>[c], encoded by KLMA_10107.
- L-citrulline [cytoplasm] + H+ [extracellular] -> H+ [cytoplasm] + L-citrulline [extracellular]. antiport: H+ vs L-citrulline [e]<=>[c], encoded by KLMA_20151.
- H+ [cytoplasm] + L-citrulline [extracellular] -> L-citrulline [cytoplasm] + H+ [extracellular]. antiport: H+ vs L-citrulline [e]<=>[c], encoded by KLMA_60041.
- L-citrulline [cytoplasm] + H+ [extracellular] -> H+ [cytoplasm] + L-citrulline [extracellular]. antiport: H+ vs L-citrulline [e]<=>[c], encoded by KLMA_70354.
- H+ [cytoplasm] + L-citrulline [extracellular] -> L-citrulline [cytoplasm] + H+ [extracellular]. antiport: H+ vs L-citrulline [e]<=>[c], encoded by KLMA_30093.
- L-citrulline [cytoplasm] + H+ [extracellular] -> H+ [cytoplasm] + L-citrulline [extracellular]. antiport: H+ vs L-citrulline [e]<=>[c], encoded by KLMA_40084.
- H+ [cytoplasm] + L-citrulline [extracellular] -> L-citrulline [cytoplasm] + H+ [extracellular]. antiport: H+ vs L-citrulline [e]<=>[c], encoded by KLMA_20795.
- L-citrulline [cytoplasm] + H+ [extracellular] -> H+ [cytoplasm] + L-citrulline [extracellular]. antiport: H+ vs L-citrulline [e]<=>[c], encoded by KLMA_50139.
- H+ [cytoplasm] + L-citrulline [extracellular] -> L-citrulline [cytoplasm] + H+ [extracellular]. antiport: H+ vs L-citrulline [e]<=>[c], encoded by KLMA_20485.
- L-citrulline [cytoplasm] + H+ [extracellular] -> H+ [cytoplasm] + L-citrulline [extracellular]. antiport: H+ vs L-citrulline [e]<=>[c], encoded by KLMA_80068.
- H+ [cytoplasm] + L-citrulline [extracellular] -> L-citrulline [cytoplasm] + H+ [extracellular]. antiport: H+ vs L-citrulline [e]<=>[c], encoded by KLMA_20592.
- L-citrulline [cytoplasm] + H+ [extracellular] -> H+ [cytoplasm] + L-citrulline [extracellular]. antiport: H+ vs L-citrulline [e]<=>[c], encoded by KLMA_80174.
- H+ [cytoplasm] + L-citrulline [extracellular] -> L-citrulline [cytoplasm] + H+ [extracellular]. antiport: H+ vs L-citrulline [e]<=>[c], encoded by KLMA_50233.
- L-citrulline [cytoplasm] + H+ [extracellular] -> H+ [cytoplasm] + L-citrulline [extracellular]. antiport: H+ vs L-citrulline [e]<=>[c], encoded by KLMA_10789.
- H+ [cytoplasm] + L-citrulline [extracellular] -> L-citrulline [cytoplasm] + H+ [extracellular]. antiport: H+ vs L-citrulline [e]<=>[c], encoded by KLMA_50433.
- L-citrulline [cytoplasm] + H+ [extracellular] -> H+ [cytoplasm] + L-citrulline [extracellular]. antiport: H+ vs L-citrulline [e]<=>[c], encoded by KLMA_80071.
- H+ [cytoplasm] + L-citrulline [extracellular] -> L-citrulline [cytoplasm] + H+ [extracellular]. antiport: H+ vs L-citrulline [e]<=>[c], encoded by KLMA_40096.
- L-citrulline [cytoplasm] + H+ [extracellular] -> H+ [cytoplasm] + L-citrulline [extracellular]. antiport: H+ vs L-citrulline [e]<=>[c], encoded by KLMA_10009.
- H+ [cytoplasm] + L-citrulline [extracellular] -> L-citrulline [cytoplasm] + H+ [extracellular]. antiport: H+ vs L-citrulline [e]<=>[c], encoded by KLMA_20544.
- L-citrulline [cytoplasm] + H+ [extracellular] -> H+ [cytoplasm] + L-citrulline [extracellular]. antiport: H+ vs L-citrulline [e]<=>[c], encoded by KLMA_30001.
- H+ [cytoplasm] + L-citrulline [extracellular] -> L-citrulline [cytoplasm] + H+ [extracellular]. antiport: H+ vs L-citrulline [e]<=>[c], encoded by KLMA_20151.
- L-citrulline [cytoplasm] + H+ [extracellular] -> H+ [cytoplasm] + L-citrulline [extracellular]. antiport: H+ vs L-citrulline [e]<=>[c], encoded by KLMA_50001.
- H+ [cytoplasm] + L-citrulline [extracellular] -> L-citrulline [cytoplasm] + H+ [extracellular]. antiport: H+ vs L-citrulline [e]<=>[c], encoded by KLMA_70354.
- L-citrulline [cytoplasm] + H+ [extracellular] -> H+ [cytoplasm] + L-citrulline [extracellular]. antiport: H+ vs L-citrulline [e]<=>[c], encoded by KLMA_60558.
- H+ [cytoplasm] + L-citrulline [extracellular] -> L-citrulline [cytoplasm] + H+ [extracellular]. antiport: H+ vs L-citrulline [e]<=>[c], encoded by KLMA_40084.
- L-citrulline [cytoplasm] + H+ [extracellular] -> H+ [cytoplasm] + L-citrulline [extracellular]. antiport: H+ vs L-citrulline [e]<=>[c], encoded by KLMA_70001.
- H+ [cytoplasm] + L-citrulline [extracellular] -> L-citrulline [cytoplasm] + H+ [extracellular]. antiport: H+ vs L-citrulline [e]<=>[c], encoded by KLMA_50139.
- H+ [cytoplasm] + L-citrulline [extracellular] -> L-citrulline [cytoplasm] + H+ [extracellular]. antiport: H+ vs L-citrulline [e]<=>[c], encoded by KLMA_80068.
- H+ [cytoplasm] + L-citrulline [extracellular] -> L-citrulline [cytoplasm] + H+ [extracellular]. antiport: H+ vs L-citrulline [e]<=>[c], encoded by KLMA_80174.
- H+ [cytoplasm] + L-citrulline [extracellular] -> L-citrulline [cytoplasm] + H+ [extracellular]. antiport: H+ vs L-citrulline [e]<=>[c], encoded by KLMA_10789.
- H+ [cytoplasm] + L-citrulline [extracellular] -> L-citrulline [cytoplasm] + H+ [extracellular]. antiport: H+ vs L-citrulline [e]<=>[c], encoded by KLMA_80071.
- H+ [cytoplasm] + L-citrulline [extracellular] -> L-citrulline [cytoplasm] + H+ [extracellular]. antiport: H+ vs L-citrulline [e]<=>[c], encoded by KLMA_10009.
- H+ [cytoplasm] + L-citrulline [extracellular] -> L-citrulline [cytoplasm] + H+ [extracellular]. antiport: H+ vs L-citrulline [e]<=>[c], encoded by KLMA_30001.
- H+ [cytoplasm] + L-citrulline [extracellular] -> L-citrulline [cytoplasm] + H+ [extracellular]. antiport: H+ vs L-citrulline [e]<=>[c], encoded by KLMA_50001.
- H+ [cytoplasm] + L-citrulline [extracellular] -> L-citrulline [cytoplasm] + H+ [extracellular]. antiport: H+ vs L-citrulline [e]<=>[c], encoded by KLMA_60558.
- H+ [cytoplasm] + L-citrulline [extracellular] -> L-citrulline [cytoplasm] + H+ [extracellular]. antiport: H+ vs L-citrulline [e]<=>[c], encoded by KLMA_70001.
- ATP [cytoplasm] + H2O [cytoplasm] + L-glutamate [cytoplasm] -> H+ [cytoplasm] + ADP [cytoplasm] + phosphate [cytoplasm] + L-glutamate [extracellular]. active diffusion: L-glutamate [c]=>[e], encoded by KLMA_20471.
- ATP [cytoplasm] + H2O [cytoplasm] + L-glutamate [extracellular] -> H+ [cytoplasm] + ADP [cytoplasm] + phosphate [cytoplasm] + L-glutamate [cytoplasm]. active diffusion: L-glutamate [e]=>[c], encoded by KLMA_10655.
- ATP [cytoplasm] + H2O [cytoplasm] + L-glutamate [cytoplasm] -> H+ [cytoplasm] + ADP [cytoplasm] + phosphate [cytoplasm] + L-glutamate [extracellular]. active diffusion: L-glutamate [c]=>[e], encoded by KLMA_10655.
- ATP [cytoplasm] + H2O [cytoplasm] + L-glutamate [extracellular] -> H+ [cytoplasm] + ADP [cytoplasm] + phosphate [cytoplasm] + L-glutamate [cytoplasm]. active diffusion: L-glutamate [e]=>[c], encoded by KLMA_40244.
- ATP [cytoplasm] + H2O [cytoplasm] + L-glutamate [cytoplasm] -> H+ [cytoplasm] + ADP [cytoplasm] + phosphate [cytoplasm] + L-glutamate [extracellular]. active diffusion: L-glutamate [c]=>[e], encoded by KLMA_40244.
- ATP [cytoplasm] + H2O [cytoplasm] + L-glutamate [extracellular] -> H+ [cytoplasm] + ADP [cytoplasm] + phosphate [cytoplasm] + L-glutamate [cytoplasm]. active diffusion: L-glutamate [e]=>[c], encoded by KLMA_40245.
- ATP [cytoplasm] + H2O [cytoplasm] + L-glutamate [cytoplasm] -> H+ [cytoplasm] + ADP [cytoplasm] + phosphate [cytoplasm] + L-glutamate [extracellular]. active diffusion: L-glutamate [c]=>[e], encoded by KLMA_40245.
- ATP [cytoplasm] + H2O [cytoplasm] + L-glutamate [extracellular] -> H+ [cytoplasm] + ADP [cytoplasm] + phosphate [cytoplasm] + L-glutamate [cytoplasm]. active diffusion: L-glutamate [e]=>[c], encoded by KLMA_10653.
- ATP [cytoplasm] + H2O [cytoplasm] + L-glutamate [cytoplasm] -> H+ [cytoplasm] + ADP [cytoplasm] + phosphate [cytoplasm] + L-glutamate [extracellular]. active diffusion: L-glutamate [c]=>[e], encoded by KLMA_10653.
- H+ [extracellular] + L-glutamate [extracellular] -> H+ [cytoplasm] + L-glutamate [cytoplasm]. symport: H+, L-glutamate [e]=>[c], encoded by KLMA_50040.
- L-glutamate [cytoplasm] + H+ [extracellular] -> H+ [cytoplasm] + L-glutamate [extracellular]. antiport: H+ vs L-glutamate [e]<=>[c], encoded by KLMA_80174.
- H+ [extracellular] + L-glutamate [extracellular] -> H+ [cytoplasm] + L-glutamate [cytoplasm]. symport: H+, L-glutamate [e]=>[c], encoded by KLMA_10071.

Subsystem: Transport